Organism: Halococcus morrhuae DSM 1307
Category: Metabolite Pathway / Metabolic
Propagated by homology from SMP0000905

Summary
The synthesis of amino sugars and nucleotide sugars starts with the phosphorylation of N-Acetylmuramic acid (MurNac) through its transport from the periplasmic space to the cytoplasm. Once in the cytoplasm, MurNac and water undergo a reversible reaction through a N-acetylmuramic acid 6-phosphate etherase, producing a D-lactic acid and N-Acetyl-D-Glucosamine 6-phosphate. This latter compound can also be introduced into the cytoplasm through a phosphorylating PTS permase in the inner membrane that allows for the transport of N-Acetyl-D-glucosamine from the periplasmic space. N-Acetyl-D-Glucosamine 6-phosphate can also be obtained from chitin dependent reactions. Chitin is hydrated through a bifunctional chitinase to produce chitobiose. This in turn gets hydrated by a beta-hexosaminidase to produce N-acetyl-D-glucosamine. The latter undergoes an atp dependent phosphorylation leading to the production of N-Acetyl-D-Glucosamine 6-phosphate. N-Acetyl-D-Glucosamine 6-phosphate is then be deacetylated in order to produce Glucosamine 6-phosphate through a N-acetylglucosamine-6-phosphate deacetylase. This compound can either be isomerized or deaminated into Beta-D-fructofuranose 6-phosphate through a glucosamine-fructose-6-phosphate aminotransferase and a glucosamine-6-phosphate deaminase respectively. Glucosamine 6-phosphate undergoes a reversible reaction to glucosamine 1 phosphate through a phosphoglucosamine mutase. This compound is then acetylated through a bifunctional protein glmU to produce a N-Acetyl glucosamine 1-phosphate. N-Acetyl glucosamine 1-phosphate enters the nucleotide sugar synthesis by reacting with UTP and hydrogen ion through a bifunctional protein glmU releasing pyrophosphate and a Uridine diphosphate-N-acetylglucosamine.This compound can either be isomerized into a UDP-N-acetyl-D-mannosamine or undergo a reaction with phosphoenolpyruvic acid through UDP-N-acetylglucosamine 1-carboxyvinyltransferase releasing a phosphate and a UDP-N-Acetyl-alpha-D-glucosamine-enolpyruvate. UDP-N-acetyl-D-mannosamine undergoes a NAD dependent dehydrogenation through a UDP-N-acetyl-D-mannosamine dehydrogenase, releasing NADH, a hydrogen ion and a UDP-N-Acetyl-alpha-D-mannosaminuronate, This compound is then used in the production of enterobacterial common antigens. UDP-N-Acetyl-alpha-D-glucosamine-enolpyruvate is reduced through a NADPH dependent UDP-N-acetylenolpyruvoylglucosamine reductase, releasing a NADP and a UDP-N-acetyl-alpha-D-muramate. The latter is also involved in the D-glutamine and D-glutamate metabolism.

Pathway: Amino Sugar and Nucleotide Sugar Metabolism I (SMP0430739)